One subsystem of Recon4_OVCA (SysBioChalmers/EnzymeConstrained_humanModels), a genome-scale metabolic model of Homo sapiens: 17 reactions and 16 genes.

reaction | equation | compartment | EC | gene rule | PMID
Glcn-Acylpi Mannosyltransferase, Endoplasmic Reticulum | 0.1 dolichyl-phosphate-D-mannose + glucosaminyl-acylphosphatidylinositol -> 0.1 dolichyl-phosphate + H+ + mgacpail heparan sulfate | endoplasmic reticulum | 1.1.1.44 | PIGM or PIGX | 11226175, 15635094
H2 Mannosyltransferase, Endoplasmic Reticulum | mgacpail heparan sulfate + 0.1 Dolichyl Phosphate D-Mannose, Human Uterine Homolog -> H+ + m2gacpail heparan sulfate + 0.1 Dolichyl Phosphate | endoplasmic reticulum | 4.6.1.2 | PIGV | 15623507
H3 Mannosyltransferase, Endoplasmic Reticulum | m2gacpail heparan sulfate + 0.1 Dolichyl Phosphate D-Mannose, Human Uterine Homolog -> H+ + m3gacpail heparan sulfate + 0.1 Dolichyl Phosphate | endoplasmic reticulum | - | PIGB | 8861954
Glcn-Acylpi Mannosyltransferase, Endoplasmic Reticulum | glucosaminyl-acylphosphatidylinositol + 0.1 Dolichyl Phosphate D-Mannose, Human Uterine Homolog -> H+ + mgacpail heparan sulfate + 0.1 Dolichyl Phosphate | endoplasmic reticulum | 1.1.1.44 | PIGM or PIGX | 11226175, 15635094
H5 Mannosyltransferase, Endoplasmic Reticulum | emgacpail heparan sulfate + 0.1 Dolichyl Phosphate D-Mannose, Human Uterine Homolog -> H+ + memgacpail heparan sulfate + 0.1 Dolichyl Phosphate | endoplasmic reticulum | - | PIGV | 15623507
B Mannosyltransferase, Endoplasmic Reticulum | memgacpail heparan sulfate + 0.1 Dolichyl Phosphate D-Mannose, Human Uterine Homolog -> H+ + m2emgacpail heparan sulfate + 0.1 Dolichyl Phosphate | endoplasmic reticulum | - | PIGB | 8861954
H6 Mannosyltransferase, Endoplasmic Reticulum | m2emgacpail heparan sulfate + 0.1 Dolichyl Phosphate D-Mannose, Human Uterine Homolog -> H+ + m3emgacpail heparan sulfate + 0.1 Dolichyl Phosphate | endoplasmic reticulum | - | PIGZ | 15208306
H7 Mannosyltransferase, Endoplasmic Reticulum | em2emgacpail heparan sulfate + 0.1 Dolichyl Phosphate D-Mannose, Human Uterine Homolog -> H+ + mem2emgacpail heparan sulfate + 0.1 Dolichyl Phosphate | endoplasmic reticulum | - | PIGZ | 15208306
Phosphatidylinositol-3,4-Bisphosphate 4-Phosphatase | H2O + phosphatidylinositol-4,5-bisphosphate <-> 1-phosphatidyl-1D-myo-inositol-5-phosphate + Pi | nucleus | 3.1.3.66 | - | 11756679, 7556092, 7567999, 9295334, 9356448
Phosphatidylinositol-3,4,5-Trisphosphate 3-Phosphatase | 1-phosphatidyl-1D-myo-inositol-5-phosphate + H2O <-> PI pool + Pi | nucleus | 3.1.3.67 | - | 7556092, 9367831
Phosphatidylinositol 3-Kinase | 1-phosphatidyl-1D-myo-inositol-5-phosphate + ATP -> ADP + H+ + phosphatidylinositol-3,5-bisphosphate | nucleus | 2.7.1.137 | PIK3C2A or PIK3C2B | 10358929, 11493657, 9043658, 9211928
Phospholipase D | H2O + PI pool <-> H+ + inositol + phosphatidate-LD-TAG pool | cytosol | 3.1.4.4 | PLD2 | 3135804
Phospholipase D | H2O + PI pool <-> H+ + inositol + phosphatidate-LD-TAG pool | endoplasmic reticulum | 3.1.4.4 | PLD1 | 3135804
Phosphatidylinositol-3,4-Bisphosphate 4-Phosphatase | H2O + phosphatidylinositol-4,5-bisphosphate <-> Pi + 1-phosphatidyl-1D-myo-inositol-5-phosphate | mitochondria | 3.1.3.66 | OXSM | 11756679, 7556092, 7567999, 9295334, 9356448
1-Phosphatidylinositol 4-Kinase | ATP + 1-phosphatidyl-1D-myo-inositol-5-phosphate -> ADP + H+ + phosphatidylinositol-4,5-bisphosphate | mitochondria | 2.7.1.67 | PI4KB or PI4KA | 10358929, 11493657, 7961848, 9211928
1-Phosphatidylinositol-4-Phosphate 5-Kinase | ATP + phosphatidylinositol-3,5-bisphosphate -> ADP + H+ + phosphatidylinositol-3,4,5-trisphosphate | endoplasmic reticulum | 2.7.1.68 | PIP4K2A or PIP4K2C or PIP4K2B | 10231032, 10358929, 11493657, 9211928
Phosphatidylinositol-3,4,5-Trisphosphate 3-Phosphatase | H2O + phosphatidylinositol-3,4,5-trisphosphate <-> phosphatidylinositol-3,5-bisphosphate + Pi | endoplasmic reticulum | 3.1.3.67 | TPTE2 | 7556092

Subsystem: Phosphatidylinositol phosphate metabolism